Pathway: Porphyrin metabolism - Azoarcus sp. DN11
KEGG pathway azd00860
Organism: Azoarcus sp. DN11 (Prokaryotes > Bacteria > Betaproteobacteria > Azoarcus)
Projected from a reference pathway through KEGG orthologs, so not all of it need apply to this organism.
Class: Metabolism > Metabolism of cofactors and vitamins

Heme biosynthesis, plants and bacteria, glutamate => heme (module M00121, complete in this genome):
1. L-Glutamate => L-Glutamyl-tRNA(Glu). tRNA(Glu) + L-Glutamate + ATP <=> L-Glutamyl-tRNA(Glu) + Diphosphate + AMP (R05578, EC 6.1.1.17). Catalysed by glutamyl-tRNA synthetase: CDA09_12175.
2. L-Glutamyl-tRNA(Glu) => (S)-4-Amino-5-oxopentanoate. L-Glutamyl-tRNA(Glu) + NADPH + H+ <=> (S)-4-Amino-5-oxopentanoate + tRNA(Glu) + NADP+ (R04109, EC 1.2.1.70). Catalysed by glutamyl-tRNA reductase: CDA09_04930.
3. (S)-4-Amino-5-oxopentanoate => 5-Aminolevulinate. 5-Aminolevulinate <=> (S)-4-Amino-5-oxopentanoate (R02272, EC 5.4.3.8). Catalysed by glutamate-1-semialdehyde 2,1-aminomutase: hemL (CDA09_18685).
4. 5-Aminolevulinate => Porphobilinogen. 2 5-Aminolevulinate <=> Porphobilinogen + 2 H2O (R00036, EC 4.2.1.24). Catalysed by porphobilinogen synthase: CDA09_05230.
5. Porphobilinogen => Hydroxymethylbilane. 4 Porphobilinogen + H2O <=> Hydroxymethylbilane + 4 Ammonia (R00084, EC 2.5.1.61). Catalysed by hydroxymethylbilane synthase: CDA09_04970.
6. Hydroxymethylbilane => Uroporphyrinogen III. Hydroxymethylbilane <=> Uroporphyrinogen III + H2O (R03165, EC 4.2.1.75). Catalysed by uroporphyrinogen-III synthase: CDA09_04975.
7. Uroporphyrinogen III => Coproporphyrinogen III. Uroporphyrinogen III <=> Coproporphyrinogen III + 4 CO2 (R03197, EC 4.1.1.37). Catalysed by uroporphyrinogen decarboxylase: CDA09_22920.
8. Coproporphyrinogen III => Protoporphyrinogen IX. Coproporphyrinogen III + Oxygen <=> Protoporphyrinogen IX + 2 CO2 + 2 H2O (R03220, EC 1.3.3.3). Catalysed by coproporphyrinogen III oxidase: CDA09_04990. Alternatively: Coproporphyrinogen III + 2 S-Adenosyl-L-methionine <=> Protoporphyrinogen IX + 2 CO2 + 2 L-Methionine + 2 5'-Deoxyadenosine (R06895, EC 1.3.98.3). Catalysed by oxygen-independent coproporphyrinogen III oxidase: hemN (CDA09_16800).
9. Protoporphyrinogen IX => Protoporphyrin. Protoporphyrinogen IX + 3 Acceptor <=> Protoporphyrin + 3 Reduced acceptor (R12605, EC 1.3.99.-). Catalysed by protoporphyrinogen IX oxidase: CDA09_18790.
10. Protoporphyrin => Heme. Protoporphyrin + Fe2+ <=> Heme + 2 H+ (R00310, EC 4.98.1.1). Catalysed by protoporphyrin/coproporphyrin ferrochelatase: CDA09_16335.

Cobalamin biosynthesis, cobyrinate a,c-diamide => cobalamin (module M00122, complete in this genome):
1. Cob(II)yrinate a,c diamide => Adenosyl cobyrinate a,c diamide. 2 ATP + 2 Cob(II)yrinate a,c diamide + [Reduced NADPH---hemoprotein reductase] <=> 2 Triphosphate + 2 Adenosyl cobyrinate a,c diamide + [Oxidized NADPH---hemoprotein reductase] (R12184, EC 2.5.1.17). Catalysed by cob(I)alamin adenosyltransferase: CDA09_05370; cob(I)alamin adenosyltransferase: cobO (CDA09_02645).
2. Adenosyl cobyrinate a,c diamide => Adenosyl cobyrinate hexaamide. Adenosyl cobyrinate a,c diamide + 4 L-Glutamine + 4 ATP + 4 H2O <=> Adenosyl cobyrinate hexaamide + 4 L-Glutamate + 4 Orthophosphate + 4 ADP (R05225, EC 6.3.5.10). Catalysed by adenosylcobyric acid synthase: CDA09_20055.
3. Adenosyl cobyrinate hexaamide => Adenosyl cobinamide. ATP + Adenosyl cobyrinate hexaamide + (R)-1-Aminopropan-2-ol <=> ADP + Orthophosphate + Adenosyl cobinamide (R07302, EC 6.3.1.10). Catalysed by cobalamin biosynthesis protein CobC: CDA09_11295, CDA09_20065; adenosylcobinamide-phosphate synthase: CDA09_15960, CDA09_20060.
4. Adenosyl cobinamide => Adenosyl cobinamide phosphate. Adenosyl cobinamide + ATP <=> Adenosyl cobinamide phosphate + ADP (R05221, EC 2.7.1.156). Catalysed by adenosylcobinamide kinase / adenosylcobinamide-phosphate guanylyltransferase: CDA09_02625. Alternatively: Adenosyl cobinamide + GTP <=> Adenosyl cobinamide phosphate + GDP (R06558, EC 2.7.1.156). Catalysed by adenosylcobinamide kinase / adenosylcobinamide-phosphate guanylyltransferase: CDA09_02625.
Alternative to steps 3-4: Adenosyl cobyrinate hexaamide => Adenosyl cobinamide phosphate. Adenosyl cobyrinate hexaamide + D-1-Aminopropan-2-ol O-phosphate + ATP <=> Adenosyl cobinamide phosphate + ADP + Orthophosphate (R06529, EC 6.3.1.10). Catalysed by cobalamin biosynthesis protein CobC: CDA09_11295, CDA09_20065; adenosylcobinamide-phosphate synthase: CDA09_15960, CDA09_20060.
5. Adenosyl cobinamide phosphate => Adenosine-GDP-cobinamide. Adenosyl cobinamide phosphate + GTP <=> Adenosine-GDP-cobinamide + Diphosphate (R05222, EC 2.7.7.62). Catalysed by adenosylcobinamide kinase / adenosylcobinamide-phosphate guanylyltransferase: CDA09_02625.
6. New starting compound: Dimethylbenzimidazole => N1-(5-Phospho-alpha-D-ribosyl)-5,6-dimethylbenzimidazole. Nicotinate D-ribonucleotide + Dimethylbenzimidazole <=> Nicotinate + N1-(5-Phospho-alpha-D-ribosyl)-5,6-dimethylbenzimidazole + H+ (R04148, EC 2.4.2.21). Catalysed by nicotinate-nucleotide--dimethylbenzimidazole phosphoribosyltransferase: cobT (CDA09_10870), cobT (CDA09_02615).
7. N1-(5-Phospho-alpha-D-ribosyl)-5,6-dimethylbenzimidazole => alpha-Ribazole. N1-(5-Phospho-alpha-D-ribosyl)-5,6-dimethylbenzimidazole + H2O <=> alpha-Ribazole + Orthophosphate (R04594, EC 3.1.3.73). Catalysed by alpha-ribazole phosphatase: CDA09_02605.
8. Adenosine-GDP-cobinamide + alpha-Ribazole => Cobamide coenzyme. Cobamide coenzyme + GMP <=> Adenosine-GDP-cobinamide + alpha-Ribazole (R05223, EC 2.7.8.26). Catalysed by adenosylcobinamide-GDP ribazoletransferase: CDA09_02610.

Cobalamin biosynthesis, anaerobic, uroporphyrinogen III => sirohydrochlorin => cobyrinate a,c-diamide (module M00924, partly present):
1. Uroporphyrinogen III => Precorrin 2. 2 S-Adenosyl-L-methionine + Uroporphyrinogen III <=> 2 S-Adenosyl-L-homocysteine + Precorrin 2 (R03194, EC 2.1.1.107). Catalysed by uroporphyrin-III C-methyltransferase: cobA (CDA09_17515); uroporphyrin-III C-methyltransferase: CDA09_04980.
2. Precorrin 2 => Sirohydrochlorin. Reaction R03947. No gene is listed for this step.
3. Sirohydrochlorin => Cobalt-sirohydrochlorin. Sirohydrochlorin + Cobalt ion <=> Cobalt-sirohydrochlorin + 2 H+ (R05807, EC 4.99.1.3). Catalysed by sirohydrochlorin cobaltochelatase: CDA09_19290, CDA09_20100.
4. Cobalt-sirohydrochlorin => Cobalt-factor III. Cobalt-sirohydrochlorin + S-Adenosyl-L-methionine <=> Cobalt-factor III + S-Adenosyl-L-homocysteine (R05808, EC 2.1.1.151). Catalysed by precorrin-2/cobalt-factor-2 C20-methyltransferase: cobI (CDA09_20120).
5. Cobalt-factor III => Cobalt-precorrin 4. S-Adenosyl-L-methionine + Cobalt-factor III + Reduced acceptor <=> S-Adenosyl-L-homocysteine + Cobalt-precorrin 4 + Acceptor (R11580, EC 2.1.1.272). Catalysed by precorrin-3B C17-methyltransferase / cobalt-factor III methyltransferase: cobJ (CDA09_20140).
6. Cobalt-precorrin 4 => Cobalt-precorrin 5A. Cobalt-precorrin 4 + S-Adenosyl-L-methionine <=> Cobalt-precorrin 5A + S-Adenosyl-L-homocysteine (R05810, EC 2.1.1.271). Catalysed by precorrin-4/cobalt-precorrin-4 C11-methyltransferase: cobM (CDA09_20095).
7. Cobalt-precorrin 5A => Cobalt-precorrin 5B. Reaction R07772. No gene is listed for this step.
8. Cobalt-precorrin 5B => Cobalt-precorrin 6. Cobalt-precorrin 5B + S-Adenosyl-L-methionine <=> Cobalt-precorrin 6 + S-Adenosyl-L-homocysteine (R07773, EC 2.1.1.195). Catalysed by cobalt-precorrin-5B (C1)-methyltransferase: CDA09_20110.
9. Cobalt-precorrin 6 => Cobalt-dihydro-precorrin 6. Reaction R05812. No gene is listed for this step.
10. Cobalt-dihydro-precorrin 6 => Cobalt-precorrin 7. Cobalt-dihydro-precorrin 6 + S-Adenosyl-L-methionine <=> Cobalt-precorrin 7 + S-Adenosyl-L-homocysteine + CO2 (R07774, EC 2.1.1.196). Catalysed by precorrin-6B C5,15-methyltransferase / cobalt-precorrin-6B C5,C15-methyltransferase: CDA09_20115.
11. Cobalt-precorrin 7 => Cobalt-precorrin 8. Cobalt-precorrin 7 + S-Adenosyl-L-methionine <=> Cobalt-precorrin 8 + S-Adenosyl-L-homocysteine (R07775, EC 2.1.1.289). Catalysed by precorrin-6B C5,15-methyltransferase / cobalt-precorrin-6B C5,C15-methyltransferase: CDA09_20115.
12. Cobalt-precorrin 8 <=> Cobyrinate (R05814, EC 5.4.99.60). Catalysed by precorrin-8X/cobalt-precorrin-8 methylmutase: CDA09_20105.
13. Cobyrinate => Cob(II)yrinate a,c diamide. Cobyrinate + 2 L-Glutamine + 2 ATP + 2 H2O <=> Cob(II)yrinate a,c diamide + 2 L-Glutamate + 2 ADP + 2 Orthophosphate (R05815, EC 6.3.5.11). Catalysed by cobyrinic acid a,c-diamide synthase: CDA09_02655.

Cobalamin biosynthesis, aerobic, uroporphyrinogen III => precorrin 2 => cobyrinate a,c-diamide (module M00925, partly present):
1. Uroporphyrinogen III => Precorrin 2. Reaction R03194 (cobA, CDA09_04980), as in step 1 of module M00924.
2. Precorrin 2 => Precorrin 3A. S-Adenosyl-L-methionine + Precorrin 2 <=> S-Adenosyl-L-homocysteine + Precorrin 3A + H+ (R03948, EC 2.1.1.130). Catalysed by precorrin-2/cobalt-factor-2 C20-methyltransferase: cobI.
3. Precorrin 3A => Precorrin 3B. Reaction R05217. No gene is listed for this step.
4. Precorrin 3B => Precorrin 4. S-Adenosyl-L-methionine + Precorrin 3B <=> S-Adenosyl-L-homocysteine + Precorrin 4 (R05180, EC 2.1.1.131). Catalysed by precorrin-3B C17-methyltransferase / cobalt-factor III methyltransferase: cobJ.
5. Precorrin 4 => Precorrin 5. S-Adenosyl-L-methionine + Precorrin 4 <=> S-Adenosyl-L-homocysteine + Precorrin 5 (R05181, EC 2.1.1.133). Catalysed by precorrin-4/cobalt-precorrin-4 C11-methyltransferase: cobM.
6. Precorrin 5 => Precorrin 6X. Reaction R05219. No gene is listed for this step.
7. Precorrin 6X => Precorrin 6Y. Reaction R05150. No gene is listed for this step.
8. Precorrin 6Y => Precorrin 8X. 2 S-Adenosyl-L-methionine + Precorrin 6Y <=> 2 S-Adenosyl-L-homocysteine + Precorrin 8X + CO2 (R05149, EC 2.1.1.132). Catalysed by precorrin-6B C5,15-methyltransferase / cobalt-precorrin-6B C5,C15-methyltransferase: CDA09_20115.
9. Precorrin 8X <=> Hydrogenobyrinate (R05177, EC 5.4.99.61). Catalysed by precorrin-8X/cobalt-precorrin-8 methylmutase: CDA09_20105.
10. Hydrogenobyrinate => Hydrogenobyrinate a,c diamide. Hydrogenobyrinate + 2 L-Glutamine + 2 ATP + 2 H2O <=> Hydrogenobyrinate a,c diamide + 2 Orthophosphate + 2 L-Glutamate + 2 ADP (R05224, EC 6.3.5.9). Catalysed by cobyrinic acid a,c-diamide synthase: CDA09_02655.
11. Hydrogenobyrinate a,c diamide => Cob(II)yrinate a,c diamide. Reaction R05227. No gene is listed for this step.

Further reactions:
Coproporphyrin III => Fe-coproporphyrin III. Fe-coproporphyrin III + 2 H+ <=> Coproporphyrin III + Fe2+ (R11329, EC 4.99.1.9). Catalysed by protoporphyrin/coproporphyrin ferrochelatase: CDA09_16335.
Siroheme => 12,18-Didecarboxysiroheme. Siroheme <=> 12,18-Didecarboxysiroheme + 2 CO2 (R12000, EC 4.1.1.111). Catalysed by siroheme decarboxylase: CDA09_17490, CDA09_17495, CDA09_17500.
Cob(I)yrinate a,c diamide => Adenosyl cobyrinate a,c diamide. Cob(I)yrinate a,c diamide + ATP <=> Adenosyl cobyrinate a,c diamide + Triphosphate (R05220, EC 2.5.1.17). Catalysed by cob(I)alamin adenosyltransferase: CDA09_05370; cob(I)alamin adenosyltransferase: cobO.
Uroporphyrinogen I => Coproporphyrinogen I. Uroporphyrinogen I <=> Coproporphyrinogen I + 4 CO2 (R04972, EC 4.1.1.37). Catalysed by uroporphyrinogen decarboxylase: CDA09_22920.
Fe2+ => Fe3+. Oxygen + 4 Fe2+ + 4 H+ <=> 4 Fe3+ + 2 H2O (R00078, EC 1.16.3.1). Catalysed by bacterioferritin: bfr (CDA09_18945).
Heme => Heme O. Heme + H2O + trans,trans-Farnesyl diphosphate <=> Heme O + Diphosphate (R07411, EC 2.5.1.141). Catalysed by heme o synthase: CDA09_17775.
Heme O => Heme A. Heme O + H2O + 2 Acceptor <=> Heme A + 2 Reduced acceptor (R07412, EC 1.17.99.9). Catalysed by heme a synthase: CDA09_17780.
Heme => Biliverdin-IX-delta + Fe2+. Heme + 3 Reduced acceptor + 3 Oxygen <=> Biliverdin-IX-delta + CO + Fe2+ + 3 Acceptor + 3 H2O (R11816, EC 1.14.99.58). Catalysed by heme oxygenase (biliverdin-IX-beta and delta-forming): CDA09_20215.
Heme => Biliverdin-IX-beta + Fe2+. Heme + 3 Reduced acceptor + 3 Oxygen <=> Biliverdin-IX-beta + CO + Fe2+ + 3 Acceptor + 3 H2O (R11817, EC 1.14.99.58). Catalysed by heme oxygenase (biliverdin-IX-beta and delta-forming): CDA09_20215.
Dihydro-heme d1 => Heme d1. Dihydro-heme d1 + Acceptor <=> Heme d1 + Reduced acceptor (R12698). Catalysed by dihydro-heme d1 dehydrogenase: CDA09_17480.
Cob(I)alamin => Cobamide coenzyme. ATP + Cob(I)alamin <=> Triphosphate + Cobamide coenzyme (R01492, EC 2.5.1.17). Catalysed by cob(I)alamin adenosyltransferase: CDA09_05370; cob(I)alamin adenosyltransferase: cobO.
Cobinamide => Adenosyl cobinamide. ATP + Cobinamide <=> Triphosphate + Adenosyl cobinamide (R07268, EC 2.5.1.17). Catalysed by cob(I)alamin adenosyltransferase: CDA09_05370; cob(I)alamin adenosyltransferase: cobO.

Modules complete in this genome:
Heme biosynthesis, plants and bacteria, glutamate => heme (M00121)
Cobalamin biosynthesis, cobyrinate a,c-diamide => cobalamin (M00122)
